Cell Wall/Membrane/Envelope Metabolism in an organism or community that the file does not name
Subsystem of GCF_022132425.1 (pascalaldo/bigg_models_data), a genome-scale metabolic model of an organism or community that the file does not name. It holds 3 reactions and 3 genes.
The model file names no subsystems; reactions are grouped by the subsystem or pathway that their identifiers have in BiGG, VMH, KEGG or MetaCyc, so a group may be only a fragment of its pathway.

1. Myo-inositol 1-phosphatase (MI1PP_1)
   H2O + 1D-myo-Inositol 1-phosphate → Myo-Inositol + Phosphate  (cytosol)
   Genes: CLOINNGCF_022132425_14005

2. UDP-N-acetylglucosamine diphosphorylase (UAGDP_1)
   N-Acetyl-D-glucosamine 1-phosphate + UTP + H+ → Diphosphate + UDP-N-acetyl-D-glucosamine  (cytosol)
   Genes: CLOINNGCF_022132425_02945

3. UDP-N-acetylglucosamine 1-carboxyvinyltransferase (UAGCVT_1)
   Phosphoenolpyruvate + UDP-N-acetyl-D-glucosamine → Phosphate + UDP-N-acetyl-3-O-(1-carboxyvinyl)-D-glucosamine  (cytosol)
   Genes: CLOINNGCF_022132425_15415

Genes: CLOINNGCF_022132425_14005, CLOINNGCF_022132425_15415, CLOINNGCF_022132425_02945